Transport, Inner Membrane in Gottschalkia acidurici 9a
Subsystem of KBase model GCF_000299355.1, a genome-scale metabolic model of Gottschalkia acidurici 9a. It holds 24 reactions and 43 genes.
The model file names no subsystems; reactions are grouped by the subsystem or pathway that their identifiers have in BiGG, VMH, KEGG or MetaCyc, so a group may be only a fragment of its pathway.

reaction | equation | compartment | EC | gene rule | PMID
Cob(1)alamin transport via ABC system | H2O [cytosol] + ATP [cytosol] + Cbl [extracellular space] -> ADP [cytosol] + Phosphate [cytosol] + H+ [cytosol] + Cbl [cytosol] | several | 3.6.3.33 | CURI_RS12305 and CURI_RS12730 and CURI_RS12295 and CURI_RS12300 | -
ATP phosphohydrolase (glycerol-3-phosphate-importing) | H2O [cytosol] + ATP [cytosol] + Glycerol-3-phosphate [extracellular space] -> ADP [cytosol] + Phosphate [cytosol] + H+ [cytosol] + Glycerol-3-phosphate [cytosol] | several | 3.6.3.20, 7.6.2.j | CURI_RS12190 | -
Na+/glutamate symport | L-Glutamate [extracellular space] + Na+ [extracellular space] <-> L-Glutamate [cytosol] + Na+ [cytosol] | several | - | CURI_RS09705 | -
nonpolar-amino-acid-transporting ATPase | H2O [cytosol] + ATP [cytosol] + L-Leucine [extracellular space] -> ADP [cytosol] + Phosphate [cytosol] + H+ [cytosol] + L-Leucine [cytosol] | several | 3.6.3.22 | (CURI_RS12070 and CURI_RS05950) or (CURI_RS05930 and CURI_RS12090) or CURI_RS12080 or (CURI_RS12075 and CURI_RS05945) or (CURI_RS12085 and CURI_RS05935) | -
nonpolar-amino-acid-transporting ATPase | H2O [cytosol] + ATP [cytosol] + L-Methionine [extracellular space] -> ADP [cytosol] + Phosphate [cytosol] + L-Methionine [cytosol] + H+ [cytosol] | several | 3.6.3.22 | CURI_RS03535 and CURI_RS10775 and CURI_RS10780 and CURI_RS05790 and CURI_RS05780 and CURI_RS05810 and CURI_RS05770 and CURI_RS03540 and CURI_RS05795 | -
ethanesulfonate transport via ABC system | H2O [cytosol] + ATP [cytosol] + ethanesulfonate [extracellular space] -> ADP [cytosol] + Phosphate [cytosol] + H+ [cytosol] + ethanesulfonate [cytosol] | several | - | CURI_RS03610 and CURI_RS10830 and CURI_RS03615 and CURI_RS10010 and CURI_RS03625 and CURI_RS10835 and CURI_RS03630 | -
ATP phosphohydrolase (taurine-importing) | H2O [cytosol] + ATP [cytosol] + Taurine [extracellular space] -> ADP [cytosol] + Phosphate [cytosol] + H+ [cytosol] + Taurine [cytosol] | several | 3.6.3.36, 3.A.1.17.- | (CURI_RS03610 and CURI_RS10830 and CURI_RS03615 and CURI_RS10010 and CURI_RS03625 and CURI_RS10835 and CURI_RS03630) or (CURI_RS01810 and CURI_RS10840 and CURI_RS10005) | -
spermidine transport via ABC system | H2O [cytosol] + ATP [cytosol] + Spermidine [extracellular space] -> ADP [cytosol] + Phosphate [cytosol] + H+ [cytosol] + Spermidine [cytosol] | several | 3.6.3.31 | CURI_RS04820 and CURI_RS04815 and CURI_RS04825 and CURI_RS04830 | -
D-methionine transport via ABC system | H2O [cytosol] + ATP [cytosol] + D-Methionine [extracellular space] -> ADP [cytosol] + Phosphate [cytosol] + H+ [cytosol] + D-Methionine [cytosol] | several | 7.4.2.j | CURI_RS03535 and CURI_RS10775 and CURI_RS10780 and CURI_RS05790 and CURI_RS05780 and CURI_RS05810 and CURI_RS05770 and CURI_RS03540 and CURI_RS05795 | -
putrescine transport via ABC system | H2O [cytosol] + ATP [cytosol] + Putrescine [extracellular space] -> ADP [cytosol] + Phosphate [cytosol] + H+ [cytosol] + Putrescine [cytosol] | several | 3.6.3.31 | CURI_RS04820 and CURI_RS04830 and CURI_RS04825 and CURI_RS04815 | -
L-arabinose transport via ABC system | H2O [cytosol] + ATP [cytosol] + L-Arabinose [extracellular space] -> ADP [cytosol] + Phosphate [cytosol] + H+ [cytosol] + L-Arabinose [cytosol] | several | - | CURI_RS09750 and CURI_RS02985 | -
ATP phosphohydrolase (disaccharide-importing) | H2O [cytosol] + ATP [cytosol] + Amylotriose [extracellular space] -> ADP [cytosol] + Phosphate [cytosol] + H+ [cytosol] + Amylotriose [cytosol] | several | 3.6.3.18 | CURI_RS02985 | -
Maltose-ABC transport | H2O [cytosol] + ATP [cytosol] + Maltose [extracellular space] -> ADP [cytosol] + Phosphate [cytosol] + H+ [cytosol] + Maltose [cytosol] | several | 3.6.3.18, 3.6.3.19, 3.A.1.1.- | CURI_RS02985 or (CURI_RS02985 and CURI_RS09750) | -
Isethionate transport via ABC system | H2O [cytosol] + ATP [cytosol] + Isethionate [extracellular space] -> ADP [cytosol] + Phosphate [cytosol] + H+ [cytosol] + Isethionate [cytosol] | several | - | CURI_RS03610 and CURI_RS10830 and CURI_RS03615 and CURI_RS10010 and CURI_RS03625 and CURI_RS10835 and CURI_RS03630 | -
butanesulfonate transport via ABC system | H2O [cytosol] + ATP [cytosol] + butanesulfonate [extracellular space] -> ADP [cytosol] + Phosphate [cytosol] + H+ [cytosol] + butanesulfonate [cytosol] | several | - | CURI_RS03610 and CURI_RS10830 and CURI_RS03615 and CURI_RS10010 and CURI_RS03625 and CURI_RS10835 and CURI_RS03630 | -
Glycine betaine transport via ABC system | H2O [cytosol] + ATP [cytosol] + BET [extracellular space] -> ADP [cytosol] + Phosphate [cytosol] + H+ [cytosol] + BET [cytosol] | several | 3.A.1.12.- | (CURI_RS05150 and CURI_RS05145) or CURI_RS05145 | -
Crotono-betaine ABC transport | H2O [cytosol] + ATP [cytosol] + crotonobetaine [extracellular space] -> ADP [cytosol] + Phosphate [cytosol] + H+ [cytosol] + crotonobetaine [cytosol] | several | - | CURI_RS05150 and CURI_RS05145 | -
sulfoacetate transport via ABC system | H2O [cytosol] + ATP [cytosol] + Sulfoacetate [extracellular space] -> ADP [cytosol] + Phosphate [cytosol] + H+ [cytosol] + Sulfoacetate [cytosol] | several | - | CURI_RS03610 and CURI_RS10830 and CURI_RS03615 and CURI_RS10010 and CURI_RS03625 and CURI_RS10835 and CURI_RS03630 | -
maltohexaose transport via ABC system | H2O [cytosol] + ATP [cytosol] + Maltohexaose [extracellular space] -> ADP [cytosol] + Phosphate [cytosol] + H+ [cytosol] + Maltohexaose [cytosol] | several | - | CURI_RS02985 | -
nonpolar-amino-acid-transporting ATPase | H2O [cytosol] + ATP [cytosol] + L-Isoleucine [extracellular space] -> ADP [cytosol] + Phosphate [cytosol] + H+ [cytosol] + L-Isoleucine [cytosol] | several | 3.6.3.22 | (CURI_RS12070 and CURI_RS05950) or (CURI_RS05930 and CURI_RS12090) or CURI_RS12080 or (CURI_RS12075 and CURI_RS05945) or (CURI_RS05935 and CURI_RS12085) | -
methanesulfonate transport via ABC system | H2O [cytosol] + ATP [cytosol] + methanesulfonate [extracellular space] -> ADP [cytosol] + Phosphate [cytosol] + H+ [cytosol] + methanesulfonate [cytosol] | several | - | CURI_RS03610 and CURI_RS10830 and CURI_RS03615 and CURI_RS10010 and CURI_RS03625 and CURI_RS10835 and CURI_RS03630 | -
ATP phosphohydrolase (polar-amino-acid-importing) | H2O [cytosol] + ATP [cytosol] + L-Glutamine [extracellular space] -> ADP [cytosol] + Phosphate [cytosol] + L-Glutamine [cytosol] + H+ [cytosol] | several | 3.6.3.21, 7.4.2.1 | CURI_RS12215 | -
nonpolar-amino-acid-transporting ATPase | H2O [cytosol] + ATP [cytosol] + L-Valine [extracellular space] -> ADP [cytosol] + Phosphate [cytosol] + H+ [cytosol] + L-Valine [cytosol] | several | 3.6.3.22 | (CURI_RS12070 and CURI_RS05950) or (CURI_RS05930 and CURI_RS12090) or CURI_RS12080 or (CURI_RS12075 and CURI_RS05945) or (CURI_RS12085 and CURI_RS05935) | -
D-Glucose-ABC transport | H2O [cytosol] + ATP [cytosol] + D-Glucose [extracellular space] -> ADP [cytosol] + Phosphate [cytosol] + D-Glucose [cytosol] + H+ [cytosol] | several | 7.5.2.- | CURI_RS09750 and CURI_RS02985 | -

Genes: CURI_RS12305, CURI_RS12730, CURI_RS12295, CURI_RS12300, CURI_RS12190, CURI_RS09705, CURI_RS12070, CURI_RS05950, CURI_RS05930, CURI_RS12090, CURI_RS12080, CURI_RS12075, CURI_RS05945, CURI_RS12085, CURI_RS05935, CURI_RS03535, CURI_RS10775, CURI_RS10780, CURI_RS05790, CURI_RS05780, CURI_RS05810, CURI_RS05770, CURI_RS03540, CURI_RS05795, CURI_RS03610, CURI_RS10830, CURI_RS03615, CURI_RS10010, CURI_RS03625, CURI_RS10835, CURI_RS03630, CURI_RS01810, CURI_RS10840, CURI_RS10005, CURI_RS04820, CURI_RS04815, CURI_RS04825, CURI_RS04830, CURI_RS09750, CURI_RS02985, CURI_RS05150, CURI_RS05145, CURI_RS12215